Vitamin A metabolism in Salmonella enterica subsp enterica serovar Agona str 37 F 02
Subsystem of AGORA2 Salmonella enterica subsp enterica serovar Agona str 37 F 02, a genome-scale metabolic model of Salmonella enterica subsp enterica serovar Agona str 37 F 02, version 2.01. It holds 4 reactions and 8 genes.

1. Retinol Dehydrogenase (All-Trans), EC 1.1.1.1, 1.1.1.105
   NAD+ + All-trans-Retinol ⇌ H+ + NADH + All-trans-Retinal  (cytosol)
   Genes: SA37_RS25740 or WP_000152567.1 or WP_000864936.1 or SA37_RS25860 or SA37_RS21635

2. Retinol Isomerase (11-Cis), EC 5.2.1.7
   All-trans-Retinol ⇌ 11-cis-retinol  (cytosol)
   Genes: WP_001216339.1

3. Long-Chain-Alcohol O-Fatty-Acyltransferase, EC 2.3.1.75, 2.3.1.76, 2.3.1.135
   Palmitoyl-CoA (n-C16:0CoA) + 11-cis-retinol ⇌ 11-Cis-Retinyl-Palmitate + CoA  (cytosol)
   Genes: WP_000086692.1 or SA37_RS18630

4. Acyl-CoA:retinol O-acyltransferase
   Acyl coenzyme A + All-trans-Retinol ⇌ Retinyl Ester + CoA + H+  (cytosol)
   Genes: SA37_RS18630 or WP_000086692.1